# Exopolysaccharide biosynthesis - Thalassospira sp. A40-3
KEGG pathway thai00543
Organism: Thalassospira sp. A40-3 (Prokaryotes > Bacteria > Alphaproteobacteria > Thalassospira)
The steps and any description are KEGG's general ones. This genome's genes are matched to them by orthology.
Only part of this genome's gene assignments is listed here.
Class: Metabolism > Glycan biosynthesis and metabolism

Extracellular polysaccharides or exopolysaccharides (EPS) are diverse macromolecules synthesized by microorganisms and secreted into the surrounding environment. Major parts of biofilms for bacterial communities are formed by exopolysaccharides, such as colonic acid, alginate, Psl polysaccharide, poly-N-acetyl-glucosamine and vibrio polysaccharide. Other examples of EPSs include amylovoran and stewartan in plant-pathogenic bacteria, as well as industrially used xanthan.

Genes:
cysE (IT893_06495): serine O-acetyltransferase [K00640; EC 2.3.1.30]
